2702.334 (emmamglass/Gardnerella_Pangenome): Streptomycin biosynthesis
Organism: Gardnerella vaginalis
3 reactions and 3 genes.
The model file names no subsystems; reactions are grouped by the subsystem or pathway that their identifiers have in BiGG, VMH, KEGG or MetaCyc, so a group may be only a fragment of its pathway.
The model names genes by KEGG entries, such as gva:HMPREF0424_1276. These are probably homologs, not this organism's own genes.

1. 1D-myo-inositol-3-phosphate lyase (isomerizing) (rxn38174_c), EC 5.5.1.4
   6-O-phosphonato-alpha-D-glucopyranose → Inositol 3-phosphate  (cytosol)
   Genes: gva:HMPREF0424_1276

2. Myo-Inositol-1(Or 4)-Monophosphatase (rxn28001_c), EC 3.1.3.25
   H2O + Inositol 3-phosphate → Phosphate + L-Inositol  (cytosol)
   Genes: gva:HMPREF0424_0896

3. Dtdp-Glucose 4,6-Dehydratase (rxn33182_c), EC 4.2.1.46
   dTDPglucose → dTDP-4-oxo-6-deoxy-D-glucose + H2O  (cytosol)
   Genes: gva:HMPREF0424_1177